EMBL GEMs Fructobacillus pseudoficulneus DSM 15468: Methionine Metabolism
Organism: Fructobacillus pseudoficulneus DSM 15468
15 reactions and 7 genes.
The model file names no subsystems; reactions are grouped by the subsystem or pathway that their identifiers have in BiGG, VMH, KEGG or MetaCyc, so a group may be only a fragment of its pathway.

1. Homoserine O trans acetylase, EC 2.3.1.31
   Acetyl-CoA + L-Homoserine <-> CoA + O Acetyl L homoserine  (cytosol)
   Genes: WP_059378096.1

2. O acetylhomoserine  thiol  lyase, EC 2.5.1.49
   Hydrogen sulfide + O Acetyl L homoserine -> Acetate + H+ + L-Homocysteine  (cytosol)
   Genes: WP_059378096.1

3. Homocysteine S-methyltransferase, EC 2.1.1.10
   S-Adenosyl-L-methionine + L-Homocysteine -> S-Adenosyl-L-homocysteine + H+ + L-Methionine  (cytosol)
   Genes: WP_059378297.1

4. S-adenosylhomocysteine nucleosidase, EC 3.2.2.9
   S-Adenosyl-L-homocysteine + H2O -> Adenine + S-Ribosyl-L-homocysteine  (cytosol)
   Genes: WP_059375563.1

5. Methionine adenosyltransferase, EC 2.5.1.6
   ATP + H2O + L-Methionine -> S-Adenosyl-L-methionine + Phosphate + Diphosphate  (cytosol)
   Genes: WP_059376129.1

6. Methionine g lyase, EC 4.4.1.11
   H2O + L-Methionine -> 2-Oxobutanoate + Ammonium + Methanethiol  (cytosol)

7. Methionine oxidation (spontaneous)
   Hydrogen peroxide + L-Methionine -> H2O + L-Methionine Sulfoxide  (cytosol)
   Genes: none (spontaneous)

8. L-methionine-S-oxide reductase, EC 1.8.4.14
   L-Methionine Sulfoxide + Reduced thioredoxin -> H2O + L-Methionine + Oxidized thioredoxin  (cytosol)
   Genes: WP_059377578.1

9. Methionine oxidation 2 (spontaneous)
   Hydrogen peroxide + L-Methionine -> H2O + L-methionine-R-sulfoxide  (cytosol)
   Genes: none (spontaneous)

10. L-methionine-R-sulfoxide reductase, EC 1.8.4.14
   L-methionine-R-sulfoxide + Reduced thioredoxin -> H2O + L-Methionine + Oxidized thioredoxin  (cytosol)
   Genes: WP_059377578.1

11. Homocysteine Methyltransferase, EC 2.1.1.10
   L-Homocysteine + S-Methyl-L-methionine -> H+ + 2 L-Methionine  (cytosol)
   Genes: WP_059378297.1

12. Homoserine O-succinyltransferase, EC 2.3.1.46
   L-Homoserine + Succinyl-CoA -> CoA + O-Succinyl-L-homoserine  (cytosol)
   Genes: WP_059378093.1

13. O succinylhomoserine lyase  H2S, EC 2.5.1.-, 2.5.1.48
   Hydrogen sulfide + O-Succinyl-L-homoserine -> L-Homocysteine + Succinate  (cytosol)
   Genes: WP_059378097.1

14. O-succinylhomoserine lyase (H2S), EC 2.5.1.48
   Hydrogen sulfide + O-Succinyl-L-homoserine -> H+ + L-Homocysteine + Succinate  (cytosol)
   Genes: WP_059378096.1

15. O succinylhomoserine lyase  elimination   reversible, EC 4.2.99.9
   H2O + O-Succinyl-L-homoserine -> 2-Oxobutanoate + H+ + Ammonium + Succinate  (cytosol)
   Genes: WP_059378097.1